Pyrimidine metabolism in Drosophila melanogaster
Subsystem of Path2Models BMID000000141998, a genome-scale metabolic model of Drosophila melanogaster. It holds 80 reactions and 116 genes.
The model assigns no subsystems; reactions are grouped by the KEGG pathway of their KEGG reaction, so a group may be only a fragment of its pathway. Arrows are two-way because the pipeline did not curate directions.

- orotate + 5-phosphoribosyl diphosphate ⇌ diphosphate(3-) + orotidine 5'-phosphate(3-) in the intracellular. Orotidine-5'-phosphate:diphosphate phospho-alpha-D-ribosyl-transferase (EC 2.4.2.10), encoded by r-l or MetaCyc_FBGN0003257_MONOMER.
- H(+) + orotidine 5'-phosphate(3-) ⇌ CO(2) + UMP(2-) in the intracellular. orotidine-5'-phosphate carboxy-lyase (UMP-forming) (EC 4.1.1.23), encoded by r-l or MetaCyc_FBGN0003257_MONOMER.
- 2 H(+) + H2O + N-carbamoyl-beta-alaninate ⇌ CO(2) + beta-alanine zwitterion + NH4(+) in the intracellular. N-Carbamoyl-beta-alanine amidohydrolase (EC 3.5.1.6), encoded by pyd3 or MetaCyc_FBGN0037513_MONOMER.
- 2 H(+) + 3-ureido-isobutyrate + H2O ⇌ CO(2) + NH4(+) + 3-aminoisobutyric acid in the intracellular. 3-Ureidoisobutyrate amidohydrolase (EC 3.5.1.6), encoded by pyd3.
- 2 H(+) + CTP(3-) + ADP + phosphate ⇌ UTP (3-) + NH4(+) + ATP in the intracellular. UTP:ammonia ligase (ADP-forming) (EC 6.3.4.2), encoded by Ctps.
- H(+) + H2O + cytidine ⇌ NH4(+) + uridine in the intracellular. Cytidine aminohydrolase (EC 3.5.4.5), encoded by CG8349 or CG8353 or CG8360 or MetaCyc_FBGN0032001_MONOMER or MetaCyc_FBGN0032002_MONOMER or MetaCyc_FBGN0032003_MONOMER.
- H(+) + H2O + dCMP(2-) ⇌ NH4(+) + dUMP in the intracellular. dCMP aminohydrolase (EC 3.5.4.12, 3.5.4.14), encoded by CG6951 or MetaCyc_FBGN0036959_MONOMER.
- H2O + dUTP(3-) ⇌ H(+) + diphosphate(3-) + dUMP in the intracellular. dUTP nucleotidohydrolase (EC 3.6.1.19, 3.6.1.23), encoded by dUTPase or CG8891 or MetaCyc_FBGN0250837_MONOMER.
- dUDP + ADP ⇌ dUMP + ATP in the intracellular. ATP:dUMP phosphotransferase (EC 2.7.4.14, 2.7.4.22, 2.7.4.25, 2.7.4.4, 2.7.4.9, 2.7.4.-), encoded by CG5757.
- (6R)-5,10-methylenetetrahydrofolate + dUMP ⇌ dTMP + dihydrofolate(2-) in the intracellular. 5,10-Methylenetetrahydrofolate:dUMP C-methyltransferase (EC 2.1.1.45), encoded by Ts or MetaCyc_FBGN0024920_MONOMER.
- dTDP + ADP ⇌ dTMP + ATP in the intracellular. ATP:dTMP phosphotransferase (EC 2.7.4.12, 2.7.4.9), encoded by CG5757 or MetaCyc_FBGN0034299_MONOMER.
- H2O + dTMP ⇌ thymidine + phosphate in the intracellular. Thymidylate 5'-phosphohydrolase (EC 3.1.3.35, 3.1.3.5), encoded by CG11883 or NT5E-2 or Nt5b or cN-IIIB or CG42249 or veil.
- thymidine + phosphate ⇌ thymine + 2-deoxy-alpha-D-ribose 1-phosphate(2-) in the intracellular. thymidine:phosphate deoxy-alpha-D-ribosyltransferase (EC 2.4.2.2, 2.4.2.4), no gene assigned.
- 2'-deoxyuridine + phosphate ⇌ uracil + 2-deoxy-alpha-D-ribose 1-phosphate(2-) in the intracellular. deoxyuridine:orthophosphate 2-deoxy-D-ribosyltransferase (EC 2.4.2.1, 2.4.2.2, 2.4.2.23, 2.4.2.4), encoded by CG16758 or CG18128.
- uracil + 5-phosphoribosyl diphosphate ⇌ diphosphate(3-) + UMP(2-) in the intracellular. UMP:diphosphate phospho-alpha-D-ribosyltransferase (EC 2.4.2.9), encoded by kri or MetaCyc_FBGN0035639_MONOMER.
- diphosphate(3-) + A 3'-phosphopolynucleotide ⇌ UTP (3-) + A 3'-phosphopolynucleotide in the intracellular. UTP:RNA uridylyltransferase (EC 2.7.7.48, 2.7.7.52, 2.7.7.6), encoded by Polr1A or Polr3E or Polr1D or Polr2H or Polr2F or Polr2E or Polr3C or Polr1H or Polr2L or Polr1F or Polr2A or Polr3A or Polr1E or Polr2G or Polr2B or Polr2I or Polr3G or Polr2D or Polr3K or Polr2K or Polr1C or Polr1B or Polr3D or Polr3F or Polr2J or Polr3H or Polr2C or Polr3B.
- UDP + A 3'-phosphopolynucleotide ⇌ A 3'-phosphopolynucleotide + phosphate in the intracellular. polyribonucleotide:phosphate uridylyltransferase (EC 2.7.7.8), encoded by PNPase.
- A 3'-phosphopolynucleotide + CTP(3-) ⇌ diphosphate(3-) + A 3'-phosphopolynucleotide in the intracellular. CTP:RNA cytidylyltransferase (DNA-directed) (EC 2.7.7.48, 2.7.7.6), encoded by Polr1A or Polr3E or Polr1D or Polr2H or Polr2F or Polr2E or Polr3C or Polr1H or Polr2L or Polr1F or Polr2A or Polr3A or Polr1E or Polr2G or Polr2B or Polr2I or Polr3G or Polr2D or Polr3K or Polr2K or Polr1C or Polr1B or Polr3D or Polr3F or Polr2J or Polr3H or Polr2C or Polr3B.
- CDP + A 3'-phosphopolynucleotide ⇌ A 3'-phosphopolynucleotide + phosphate in the intracellular. polyribonucleotide:phosphate cytidylyltransferase (EC 2.7.7.8), encoded by PNPase.
- diphosphate(3-) + DNA ⇌ dCTP(3-) + DNA in the intracellular. Deoxycytidine triphosphate:DNA deoxynucleotidyltransferase (DNA-directed) (EC 2.7.7.7), encoded by PolE2 or PolE4 or PolD2 or Chrac-14 or PolD3 or Prim2 or PolA2 or PolD1 or PolA1 or PolE1 or Prim1 or PolZ1 or PolG2 or PolG1.
- 2 H(+) + dCDP + UMP(2-) ⇌ uridine + dCTP(3-) in the intracellular. dCTP:uridine 5'-phosphotransferase (EC 2.7.1.48), encoded by l(2)k01209 or Uck.
- 2 H(+) + CMP + dCDP ⇌ cytidine + dCTP(3-) in the intracellular. dCTP:cytidine 5'-phosphotransferase (EC 2.7.1.48), encoded by l(2)k01209 or Uck.
- H(+) + CMP + ADP ⇌ ATP + cytidine in the intracellular. ATP:cytidine 5'-phosphotransferase (EC 2.7.1.-, 2.7.1.48, 2.7.1.76), encoded by l(2)k01209 or Uck.
- 2 H(+) + UDP + CMP ⇌ UTP (3-) + cytidine in the intracellular. UTP:cytidine 5'-phosphotransferase (EC 2.7.1.48), encoded by l(2)k01209 or Uck.
- H(+) + cytidine + GTP ⇌ H(+) + GDP(2-) + CMP in the intracellular. GTP:cytidine 5'-phosphotransferase (EC 2.7.1.-, 2.7.1.48), encoded by l(2)k01209 or Uck.
- H(+) + uridine + GTP ⇌ H(+) + GDP(2-) + UMP(2-) in the intracellular. GTP:uridine 5'-phosphotransferase (EC 2.7.1.48), encoded by l(2)k01209 or Uck or MetaCyc_FBGN0039179_MONOMER or MetaCyc_FBGN0022709_MONOMER or MetaCyc_FBGN0022029_MONOMER.
- UDP + ADP ⇌ ATP + UMP(2-) in the intracellular. ATP:UMP phosphotransferase (EC 2.7.4.14, 2.7.4.22, 2.7.4.25, 2.7.4.4), encoded by Cmpk.
- UDP + H2O ⇌ H(+) + UMP(2-) + phosphate in the intracellular. UDP phosphohydrolase (EC 3.1.3.31, 3.6.1.15, 3.6.1.22, 3.6.1.42, 3.6.1.5, 3.6.1.6, 3.6.1.9, 3.6.4.9), encoded by CG5276.
- H(+) + ADP + UMP(2-) ⇌ uridine + ATP in the intracellular. ATP:uridine 5'-phosphotransferase (EC 2.7.1.48), encoded by l(2)k01209 or Uck or MetaCyc_FBGN0039179_MONOMER or MetaCyc_FBGN0022709_MONOMER or MetaCyc_FBGN0022029_MONOMER.
- 2 H(+) + UDP + UMP(2-) ⇌ UTP (3-) + uridine in the intracellular. UTP:uridine 5'-phosphotransferase (EC 2.7.1.48), encoded by l(2)k01209 or Uck.
- 2 H(+) + UMP(2-) + IDP ⇌ uridine + ITP(3-) in the intracellular. ITP:uridine 5'-phosphotransferase (EC 2.7.1.48), encoded by l(2)k01209 or Uck.
- 2 H(+) + CMP + IDP ⇌ cytidine + ITP(3-) in the intracellular. ITP:cytidine 5'-phosphotransferase (EC 2.7.1.48), encoded by l(2)k01209 or Uck.
- H(+) + CMP + dADP ⇌ dATP + cytidine in the intracellular. dATP:cytidine 5'-phosphotransferase (EC 2.7.1.48), encoded by l(2)k01209 or Uck.
- 2 H(+) + CMP + dGDP ⇌ cytidine + dGTP(3-) in the intracellular. dGTP:cytidine 5'-phosphotransferase (EC 2.7.1.48), encoded by l(2)k01209 or Uck.
- 2 H(+) + dTDP + CMP ⇌ cytidine + dTTP(3-) in the intracellular. dTTP:cytidine 5'-phosphotransferase (EC 2.7.1.48), encoded by l(2)k01209 or Uck.
- 2 H(+) + CMP + dUDP ⇌ cytidine + dUTP(3-) in the intracellular. dUTP:cytidine 5'-phosphotransferase (EC 2.7.1.48), encoded by l(2)k01209 or Uck.
- H2O + CMP ⇌ cytidine + phosphate in the intracellular. Cytidine-5'-monophosphate phosphohydrolase (EC 3.1.3.1, 3.1.3.2, 3.1.3.5), encoded by CG11883 or NT5E-2 or Nt5b or cN-IIIB or CG42249 or veil.
- 2 H(+) + dUDP + UMP(2-) ⇌ uridine + dUTP(3-) in the intracellular. dUTP:uridine 5'-phosphotransferase (EC 2.7.1.48), encoded by l(2)k01209 or Uck.
- H(+) + ATP + dUDP ⇌ dUTP(3-) + ADP in the intracellular. ATP:dUDP phosphotransferase (EC 2.7.4.6), encoded by CG15547 or awd or nmdyn-D6 or nmdyn-D7 or MetaCyc_FBGN0030573_MONOMER or MetaCyc_FBGN0000150_MONOMER or MetaCyc_FBGN0028997_MONOMER or MetaCyc_FBGN0039809_MONOMER.
- H(+) + H2O + dCTP(3-) ⇌ NH4(+) + dUTP(3-) in the intracellular. dCTP aminohydrolase (EC 3.5.4.13, 3.5.4.14), no gene assigned.
- H(+) + H2O + 2'-deoxycytidine ⇌ NH4(+) + 2'-deoxyuridine in the intracellular. Deoxycytidine aminohydrolase (EC 3.5.4.14, 3.5.4.5), encoded by CG8349 or CG8353 or CG8360 or MetaCyc_FBGN0032001_MONOMER or MetaCyc_FBGN0032002_MONOMER or MetaCyc_FBGN0032003_MONOMER.
- H(+) + dUMP + ADP ⇌ ATP + 2'-deoxyuridine in the intracellular. ATP:deoxyuridine 5'-phosphotransferase (EC 2.7.1.21, 2.7.1.76), encoded by MetaCyc_FBGN0022338_MONOMER.
- H(+) + H2O + cytosine ⇌ NH4(+) + uracil in the intracellular. Cytosine aminohydrolase (EC 3.5.4.1), encoded by MetaCyc_FBGN0038491_MONOMER.
- uridine + phosphate ⇌ uracil + alpha-D-ribose 1-phosphate(2-) in the intracellular. Uridine:phosphate alpha-D-ribosyltransferase (EC 2.4.2.2, 2.4.2.3), encoded by CG17224 or CG3788 or CG6330 or MetaCyc_FBGN0039464_MONOMER or MetaCyc_FBGN0034800_MONOMER or MetaCyc_FBGN0031489_MONOMER.
- H(+) + uracil + NADPH ⇌ NADP(+) + 5,6-dihydrouracil in the intracellular. 5,6-Dihydrouracil:NADP+ oxidoreductase (EC 1.3.1.1, 1.3.1.2), encoded by su(r) or MetaCyc_FBGN0086450_MONOMER.
- H2O + 5,6-dihydrouracil ⇌ H(+) + N-carbamoyl-beta-alaninate in the intracellular. 5,6-Dihydrouracil amidohydrolase (EC 3.5.2.2), encoded by CRMP or MetaCyc_FBGN0023023_MONOMER.
- H(+) + NADH(2-) + uracil ⇌ 5,6-dihydrouracil + NAD(+) in the intracellular. 5,6-Dihydrouracil:NAD+ oxidoreductase (EC 1.3.1.1), encoded by su(r) or MetaCyc_FBGN0086450_MONOMER.
- H(+) + NADH(2-) + orotate ⇌ (S)-dihydroorotate + NAD(+) in the intracellular. (S)-dihydroorotate:NAD+ oxidoreductase (EC 1.3.1.14, 1.3.3.2, 1.3.99.11), encoded by Dhod.
- H2O + (S)-dihydroorotate ⇌ H(+) + N-carbamoyl-L-aspartate(2-) in the intracellular. (S)-dihydroorotate amidohydrolase (EC 3.5.2.3), encoded by r or MetaCyc_FBGN0003189_MONOMER.
- H(+) + N-carbamoyl-L-aspartate(2-) + phosphate ⇌ carbamoyl phosphate(2-) + L-aspartate(1-) in the intracellular. carbamoyl-phosphate:L-aspartate carbamoyltransferase (EC 2.1.3.2), encoded by r or MetaCyc_FBGN0003189_MONOMER.
- H2O + 2 ATP + L-glutamine zwitterion + bicarbonate ⇌ 2 H(+) + carbamoyl phosphate(2-) + 2 ADP + L-glutamate + phosphate in the intracellular. hydrogen-carbonate:L-glutamine amido-ligase (ADP-forming, carbamate-phosphorylating) (EC 6.3.5.5), encoded by r or MetaCyc_FBGN0003189_MONOMER.
- 2 H(+) + CTP(3-) + ADP + L-glutamate + phosphate ⇌ UTP (3-) + H2O + ATP + L-glutamine zwitterion in the intracellular. UTP:L-glutamine amido-ligase (ADP-forming) (EC 6.3.4.2), encoded by Ctps or MetaCyc_FBGN0036478_MONOMER.
- H(+) + UDP + ATP ⇌ UTP (3-) + ADP in the intracellular. ATP:UDP phosphotransferase (EC 2.7.4.6), encoded by CG15547 or awd or nmdyn-D6 or nmdyn-D7.
- H(+) + diphosphate(3-) + UMP(2-) ⇌ UTP (3-) + H2O in the intracellular. Uridine triphosphate pyrophosphohydrolase (EC 3.1.3.31, 3.1.4.1, 3.6.1.19, 3.6.1.23, 3.6.1.8, 3.6.1.9), encoded by CG8891.
- H2O + UppppU ⇌ H(+) + UTP (3-) + UMP(2-) in the intracellular. P1,P4-bis(5'-uridyl)-tetraphosphate uridylohydrolase (EC 3.6.1.17), encoded by Datp.
- H(+) + dADP + UMP(2-) ⇌ dATP + uridine in the intracellular. dATP:uridine 5'-phosphotransferase (EC 2.7.1.48), encoded by l(2)k01209 or Uck.
- 2 H(+) + dGDP + UMP(2-) ⇌ uridine + dGTP(3-) in the intracellular. dGTP:uridine 5'-phosphotransferase (EC 2.7.1.48), encoded by l(2)k01209 or Uck.
- 2 H(+) + dTDP + UMP(2-) ⇌ uridine + dTTP(3-) in the intracellular. dTTP:uridine 5'-phosphotransferase (EC 2.7.1.48), encoded by l(2)k01209 or Uck.
- diphosphate(3-) + DNA ⇌ dTTP(3-) + DNA in the intracellular. deoxythymidine triphosphate:DNA deoxynucleotidyltransferase (DNA-directed) (EC 2.7.7.7), encoded by PolE2 or PolE4 or PolD2 or Chrac-14 or PolD3 or Prim2 or PolA2 or PolD1 or PolA1 or PolE1 or Prim1 or PolZ1 or PolG2 or PolG1.
- H(+) + dTDP + ATP ⇌ dTTP(3-) + ADP in the intracellular. ATP:dTDP phosphotransferase (EC 2.7.4.6), encoded by CG15547 or awd or nmdyn-D6 or nmdyn-D7 or MetaCyc_FBGN0030573_MONOMER or MetaCyc_FBGN0000150_MONOMER or MetaCyc_FBGN0028997_MONOMER or MetaCyc_FBGN0039809_MONOMER.
- H2O + UMP(2-) ⇌ uridine + phosphate in the intracellular. Uridine 5'-monophosphate phosphohydrolase (EC 3.1.3.1, 3.1.3.2, 3.1.3.25, 3.1.3.31, 3.1.3.5, 3.1.4.16), encoded by CG11883 or NT5E-2 or Nt5b or cN-IIIB or CG42249 or veil.
- orotate + a quinol ⇌ a quinone + (S)-dihydroorotate in the intracellular. (S)-dihydroorotate:quinone oxidoreductase (EC 1.3.5.2), encoded by Dhod.
- orotate + succinate(2-) ⇌ (S)-dihydroorotate + fumarate(2-) in the intracellular. (S)-dihydroorotate:fumarate oxidoreductase (EC 1.3.98.1), encoded by Dhod.
- H(+) + NADH(2-) + thymine ⇌ 5,6-dihydrothymine + NAD(+) in the intracellular. 5,6-Dihydrothymine:NAD+ oxidoreductase (EC 1.3.1.1), encoded by su(r).
- H(+) + thymine + NADPH ⇌ NADP(+) + 5,6-dihydrothymine in the intracellular. 5,6-Dihydrothymine:NADP+ oxidoreductase (EC 1.3.1.2), encoded by su(r).
- H2O + 5,6-dihydrothymine ⇌ H(+) + 3-ureido-isobutyrate in the intracellular. 5,6-Dihydrothymine amidohydrolase (EC 3.5.2.2), encoded by CRMP.
- H(+) + thioredoxin disulfide + NADPH ⇌ thioredoxin + NADP(+) in the intracellular. NADPH:oxidized-thioredoxin oxidoreductase (EC 1.6.4.5, 1.8.1.9), encoded by Trxr2 or Trxr1 or MetaCyc_FBGN0020653_MONOMER or MetaCyc_FBGN0037170_MONOMER.
- H(+) + 3-oxopropanoate + NADPH ⇌ NADP(+) + 3-hydroxypropanoate in the intracellular. 3-hydroxypropionate:NADP+ oxidoreductase (EC 1.1.1.-, 1.1.1.298), no gene assigned.
- H(+) + (6R)-5,10-methylenetetrahydrofolate + dUMP + NADPH ⇌ dTMP + NADP(+) + (6S)-5,6,7,8-tetrahydrofolate in the intracellular. 5,10-methylenetetrahydrofolate,NADPH:dUMP C-methyltransferase (EC 2.1.1.148), encoded by MetaCyc_FBGN0034261_MONOMER.
- H(+) + dTMP + ADP ⇌ ATP + thymidine in the intracellular. ATP:thymidine 5'-phosphotransferase (EC 2.7.1.21), encoded by MetaCyc_FBGN0022338_MONOMER.
- thioredoxin + UDP ⇌ thioredoxin disulfide + H2O + dUDP in the intracellular. 2'-Deoxyuridine 5'-diphosphate:oxidized-thioredoxin 2'-oxidoreductase (EC 1.17.4.1), encoded by RnrL or RnrS.
- thioredoxin + CDP ⇌ thioredoxin disulfide + H2O + dCDP in the intracellular. 2'-Deoxycytidine diphosphate:oxidized-thioredoxin 2'-oxidoreductase (EC 1.17.4.1), encoded by RnrL or RnrS or MetaCyc_FBGN0011704_MONOMER or MetaCyc_FBGN0011703_MONOMER.
- H(+) + ATP + dCDP ⇌ dCTP(3-) + ADP in the intracellular. ATP:dCDP phosphotransferase (EC 2.7.4.6), encoded by CG15547 or awd or nmdyn-D6 or nmdyn-D7 or MetaCyc_FBGN0030573_MONOMER or MetaCyc_FBGN0000150_MONOMER or MetaCyc_FBGN0028997_MONOMER or MetaCyc_FBGN0039809_MONOMER.
- dCDP + ADP ⇌ dCMP(2-) + ATP in the intracellular. ATP:dCMP phosphotransferase (EC 2.7.4.14, 2.7.4.25, 2.7.4.-), encoded by Cmpk or MetaCyc_FBGN0028833_MONOMER.
- H2O + dCMP(2-) ⇌ 2'-deoxycytidine + phosphate in the intracellular. 2'-Deoxycytidine 5'-monophosphate phosphohydrolase (EC 3.1.3.-, 3.1.3.5), encoded by CG11883 or NT5E-2 or Nt5b or cN-IIIB or CG42249 or veil.
- H2O + dCDP ⇌ H(+) + dCMP(2-) + phosphate in the intracellular. dCDP nucleotidohydrolase (EC 3.6.1.12, 3.6.1.15, 3.6.1.19, 3.6.1.6, 3.6.1.9), encoded by Cmpk.
- H2O + pseudouridine 5'-phosphate(2-) ⇌ uracil + D-ribose 5-phosphate in the intracellular. uracil hydro-lyase (adding D-ribose 5-phosphate;pseudouridine-5'-phosphate-forming) (EC 3.2.-.-, 4.2.1.70), encoded by CG2794.
- H(+) + CDP + ATP ⇌ CTP(3-) + ADP in the intracellular. ATP:CDP phosphotransferase (EC 2.7.4.3, 2.7.4.6), encoded by CG15547 or awd or nmdyn-D6 or nmdyn-D7 or MetaCyc_FBGN0030573_MONOMER or MetaCyc_FBGN0000150_MONOMER or MetaCyc_FBGN0028997_MONOMER or MetaCyc_FBGN0039809_MONOMER.
- CDP + ADP ⇌ ATP + CMP in the intracellular. ATP:CMP phosphotransferase (EC 2.7.4.14, 2.7.4.25, 2.7.4.3), encoded by Cmpk or MetaCyc_FBGN0028833_MONOMER.
- H(+) + pseudouridine 5'-phosphate(2-) + ADP ⇌ ATP + pseudouridine in the intracellular. ATP:pseudouridine 5'-phosphotransferase (EC 2.7.1.83), encoded by CG2794.

Genes: RnrL, RnrS, r, MetaCyc_FBGN0003189_MONOMER, r-l, MetaCyc_FBGN0003257_MONOMER, PNPase, Polr1A, Polr3E, Polr1D, Polr2H, Polr2F, Polr2E, Polr3C, Polr1H, Polr2L, Polr1F, Polr2A, Polr3A, Polr1E, Polr2G, Polr2B, Polr2I, Polr3G, Polr2D, Polr3K, Polr2K, Polr1C, Polr1B, Polr3D, Polr3F, Polr2J, Polr3H, Polr2C, Polr3B, CG15547, awd, nmdyn-D6, nmdyn-D7, Cmpk, Ctps, MetaCyc_FBGN0036478_MONOMER, CG5276, kri, MetaCyc_FBGN0035639_MONOMER, l(2)k01209, Uck, MetaCyc_FBGN0039179_MONOMER, MetaCyc_FBGN0022709_MONOMER, MetaCyc_FBGN0022029_MONOMER, CG11883, NT5E-2, Nt5b, cN-IIIB, CG42249, veil, CG17224, CG3788, CG6330, MetaCyc_FBGN0039464_MONOMER, MetaCyc_FBGN0034800_MONOMER, MetaCyc_FBGN0031489_MONOMER, su(r), MetaCyc_FBGN0086450_MONOMER, CRMP, MetaCyc_FBGN0023023_MONOMER, pyd3, MetaCyc_FBGN0037513_MONOMER, MetaCyc_FBGN0030573_MONOMER, MetaCyc_FBGN0000150_MONOMER, MetaCyc_FBGN0028997_MONOMER, MetaCyc_FBGN0039809_MONOMER, MetaCyc_FBGN0028833_MONOMER, CG8349, CG8353, CG8360, MetaCyc_FBGN0032001_MONOMER, MetaCyc_FBGN0032002_MONOMER, MetaCyc_FBGN0032003_MONOMER, Trxr2, Trxr1, MetaCyc_FBGN0020653_MONOMER, MetaCyc_FBGN0037170_MONOMER, MetaCyc_FBGN0011704_MONOMER, MetaCyc_FBGN0011703_MONOMER, PolE2, PolE4, PolD2, Chrac-14, PolD3, Prim2, PolA2, PolD1, PolA1, PolE1, Prim1, PolZ1, PolG2, PolG1, CG6951, MetaCyc_FBGN0036959_MONOMER, dUTPase, CG8891, MetaCyc_FBGN0250837_MONOMER, CG5757, CG16758, CG18128, Ts, MetaCyc_FBGN0024920_MONOMER, MetaCyc_FBGN0034299_MONOMER, Dhod, CG2794, Datp, MetaCyc_FBGN0022338_MONOMER, MetaCyc_FBGN0034261_MONOMER, MetaCyc_FBGN0038491_MONOMER